Pathway: Biosynthesis of secondary metabolites - Arthrobacter sp. U41 (part 1 of 3)
KEGG pathway aru01110
Organism: Arthrobacter sp. U41 (Prokaryotes > Bacteria > Actinomycetota > Arthrobacter)
Derived from the reference map by orthology, which does not show that the pathway is active here.
Class: Pathway map

[Valine/isoleucine biosynthesis, pyruvate => valine / 2-oxobutanoate => isoleucine (module M00019, complete in this genome)]
1) Pyruvate <=> (S)-2-Acetolactate. (S)-2-Acetolactate + CO2 <=> 2 Pyruvate (R00226, EC 2.2.1.6). Catalysed by acetolactate synthase I/II/III large subunit: ASPU41_09770, ASPU41_10310, ASPU41_18580; acetolactate synthase I/III small subunit: ASPU41_18575.
2) (S)-2-Acetolactate <=> 3-Hydroxy-3-methyl-2-oxobutanoic acid (R05071, EC 1.1.1.86). Catalysed by ketol-acid reductoisomerase: ASPU41_18570.
3) 3-Hydroxy-3-methyl-2-oxobutanoic acid <=> (R)-2,3-Dihydroxy-3-methylbutanoate. (R)-2,3-Dihydroxy-3-methylbutanoate + NADP+ <=> 3-Hydroxy-3-methyl-2-oxobutanoic acid + NADPH + H+ (R04440, EC 1.1.1.86). Catalysed by ketol-acid reductoisomerase: ASPU41_18570.
- Alternative to steps 2-3: (S)-2-Acetolactate => (R)-2,3-Dihydroxy-3-methylbutanoate. (R)-2,3-Dihydroxy-3-methylbutanoate + NADP+ <=> (S)-2-Acetolactate + NADPH + H+ (R04439, EC 1.1.1.86). Catalysed by ketol-acid reductoisomerase: ASPU41_18570.
4) (R)-2,3-Dihydroxy-3-methylbutanoate <=> 3-Methyl-2-oxobutanoic acid. (R)-2,3-Dihydroxy-3-methylbutanoate <=> 3-Methyl-2-oxobutanoic acid + H2O (R04441, EC 4.2.1.9). Catalysed by dihydroxy-acid dehydratase: ASPU41_18585, ASPU41_20215, ASPU41_21055, ASPU41_21485.
5) 3-Methyl-2-oxobutanoic acid <=> L-Valine. L-Valine + 2-Oxoglutarate <=> 3-Methyl-2-oxobutanoic acid + L-Glutamate (R01214, EC 2.6.1.42). Catalysed by branched-chain amino acid aminotransferase: ASPU41_18530.
6) New starting compound: 2-Oxobutanoate <=> (S)-2-Aceto-2-hydroxybutanoate. Pyruvate + 2-Oxobutanoate <=> (S)-2-Aceto-2-hydroxybutanoate + CO2 (R08648, EC 2.2.1.6). Catalysed by acetolactate synthase I/II/III large subunit: ASPU41_09770, ASPU41_10310, ASPU41_18580; acetolactate synthase I/III small subunit: ASPU41_18575.
7) (S)-2-Aceto-2-hydroxybutanoate <=> (R)-3-Hydroxy-3-methyl-2-oxopentanoate (R05069, EC 1.1.1.86). Catalysed by ketol-acid reductoisomerase: ASPU41_18570.
8) (R)-3-Hydroxy-3-methyl-2-oxopentanoate <=> (R)-2,3-Dihydroxy-3-methylpentanoate. (R)-2,3-Dihydroxy-3-methylpentanoate + NADP+ <=> (R)-3-Hydroxy-3-methyl-2-oxopentanoate + NADPH + H+ (R05068, EC 1.1.1.86). Catalysed by ketol-acid reductoisomerase: ASPU41_18570.
9) (R)-2,3-Dihydroxy-3-methylpentanoate <=> (S)-3-Methyl-2-oxopentanoic acid. (R)-2,3-Dihydroxy-3-methylpentanoate <=> (S)-3-Methyl-2-oxopentanoic acid + H2O (R05070, EC 4.2.1.9). Catalysed by dihydroxy-acid dehydratase: ASPU41_18585, ASPU41_20215, ASPU41_21055, ASPU41_21485.
10) (S)-3-Methyl-2-oxopentanoic acid <=> L-Isoleucine. L-Isoleucine + 2-Oxoglutarate <=> (S)-3-Methyl-2-oxopentanoic acid + L-Glutamate (R02199, EC 2.6.1.42). Catalysed by branched-chain amino acid aminotransferase: ASPU41_18530.

[Histidine biosynthesis, PRPP => histidine (module M00026, complete in this genome)]
1) 5-Phospho-alpha-D-ribose 1-diphosphate <=> 1-(5-Phospho-D-ribosyl)-ATP. 1-(5-Phospho-D-ribosyl)-ATP + Diphosphate <=> ATP + 5-Phospho-alpha-D-ribose 1-diphosphate (R01071, EC 2.4.2.17). Catalysed by ATP phosphoribosyltransferase: ASPU41_13730.
2) 1-(5-Phospho-D-ribosyl)-ATP <=> Phosphoribosyl-AMP. 1-(5-Phospho-D-ribosyl)-ATP + H2O <=> Phosphoribosyl-AMP + Diphosphate (R04035, EC 3.6.1.31). Catalysed by phosphoribosyl-ATP pyrophosphohydrolase: ASPU41_13725.
3) Phosphoribosyl-AMP <=> 5-(5-Phospho-D-ribosylaminoformimino)-1-(5-phosphoribosyl)-imidazole-4-carboxamide. Phosphoribosyl-AMP + H2O <=> 5-(5-Phospho-D-ribosylaminoformimino)-1-(5-phosphoribosyl)-imidazole-4-carboxamide (R04037, EC 3.5.4.19). Catalysed by phosphoribosyl-AMP cyclohydrolase: ASPU41_13745.
4) 5-(5-Phospho-D-ribosylaminoformimino)-1-(5-phosphoribosyl)-imidazole-4-carboxamide <=> N-(5'-Phospho-D-1'-ribulosylformimino)-5-amino-1-(5''-phospho-D-ribosyl)-4-imidazolecarboxamide (R04640, EC 5.3.1.16). Catalysed by phosphoribosyl isomerase A: ASPU41_12600.
5) N-(5'-Phospho-D-1'-ribulosylformimino)-5-amino-1-(5''-phospho-D-ribosyl)-4-imidazolecarboxamide <=> D-erythro-1-(Imidazol-4-yl)glycerol 3-phosphate. N-(5'-Phospho-D-1'-ribulosylformimino)-5-amino-1-(5''-phospho-D-ribosyl)-4-imidazolecarboxamide + L-Glutamine <=> D-erythro-1-(Imidazol-4-yl)glycerol 3-phosphate + 1-(5'-Phosphoribosyl)-5-amino-4-imidazolecarboxamide + L-Glutamate (R04558, EC 4.3.2.10). Catalysed by imidazole glycerol-phosphate synthase subunit HisF: ASPU41_13735; imidazole glycerol-phosphate synthase subunit HisH: ASPU41_12595.
6) D-erythro-1-(Imidazol-4-yl)glycerol 3-phosphate <=> 3-(Imidazol-4-yl)-2-oxopropyl phosphate. D-erythro-1-(Imidazol-4-yl)glycerol 3-phosphate <=> 3-(Imidazol-4-yl)-2-oxopropyl phosphate + H2O (R03457, EC 4.2.1.19). Catalysed by imidazoleglycerol-phosphate dehydratase: ASPU41_12590.
7) 3-(Imidazol-4-yl)-2-oxopropyl phosphate <=> L-Histidinol phosphate. L-Histidinol phosphate + 2-Oxoglutarate <=> 3-(Imidazol-4-yl)-2-oxopropyl phosphate + L-Glutamate (R03243, EC 2.6.1.9). Catalysed by histidinol-phosphate aminotransferase: ASPU41_05125, ASPU41_10320, ASPU41_12585.
8) L-Histidinol phosphate <=> L-Histidinol. L-Histidinol phosphate + H2O <=> L-Histidinol + Orthophosphate (R03013, EC 3.1.3.15). Catalysed by histidinol-phosphatase: ASPU41_19245, ASPU41_20495.
9) L-Histidinol <=> L-Histidinal. L-Histidinol + NAD+ <=> L-Histidinal + NADH + H+ (R03012, EC 1.1.1.23). Catalysed by histidinol dehydrogenase: ASPU41_13235.
10) L-Histidinal <=> L-Histidine. L-Histidinal + H2O + NAD+ <=> L-Histidine + NADH + H+ (R01163, EC 1.1.1.23). Catalysed by histidinol dehydrogenase: ASPU41_13235.

[Siroheme biosynthesis, glutamyl-tRNA => siroheme (module M00846, complete in this genome)]
1) L-Glutamyl-tRNA(Glu) <=> (S)-4-Amino-5-oxopentanoate. L-Glutamyl-tRNA(Glu) + NADPH + H+ <=> (S)-4-Amino-5-oxopentanoate + tRNA(Glu) + NADP+ (R04109, EC 1.2.1.70). Catalysed by glutamyl-tRNA reductase: ASPU41_19805.
2) (S)-4-Amino-5-oxopentanoate <=> 5-Aminolevulinate. 5-Aminolevulinate <=> (S)-4-Amino-5-oxopentanoate (R02272, EC 5.4.3.8). Catalysed by glutamate-1-semialdehyde 2,1-aminomutase: ASPU41_19755.
3) 5-Aminolevulinate <=> Porphobilinogen. 2 5-Aminolevulinate <=> Porphobilinogen + 2 H2O (R00036, EC 4.2.1.24). Catalysed by porphobilinogen synthase: ASPU41_19765.
4) Porphobilinogen <=> Hydroxymethylbilane. 4 Porphobilinogen + H2O <=> Hydroxymethylbilane + 4 Ammonia (R00084, EC 2.5.1.61). Catalysed by hydroxymethylbilane synthase: ASPU41_19775.
5) Hydroxymethylbilane <=> Uroporphyrinogen III. Hydroxymethylbilane <=> Uroporphyrinogen III + H2O (R03165, EC 4.2.1.75). Catalysed by uroporphyrinogen-III synthase: ASPU41_11480, ASPU41_19770.
6) Uroporphyrinogen III <=> Precorrin 2. 2 S-Adenosyl-L-methionine + Uroporphyrinogen III <=> 2 S-Adenosyl-L-homocysteine + Precorrin 2 (R03194, EC 2.1.1.107). Catalysed by uroporphyrin-III C-methyltransferase / precorrin-2 dehydrogenase / sirohydrochlorin ferrochelatase: ASPU41_01560; uroporphyrin-III C-methyltransferase: ASPU41_11485.
7) Precorrin 2 <=> Sirohydrochlorin. Precorrin 2 + NAD+ <=> Sirohydrochlorin + NADH + H+ (R03947, EC 1.3.1.76). Catalysed by uroporphyrin-III C-methyltransferase / precorrin-2 dehydrogenase / sirohydrochlorin ferrochelatase: ASPU41_01560.
8) Sirohydrochlorin <=> Siroheme. Siroheme + 2 H+ <=> Fe2+ + Sirohydrochlorin (R02864, EC 4.99.1.4). Catalysed by uroporphyrin-III C-methyltransferase / precorrin-2 dehydrogenase / sirohydrochlorin ferrochelatase: ASPU41_01560.

[Shikimate pathway, phosphoenolpyruvate + erythrose-4P => chorismate (module M00022, complete in this genome)]
1) Phosphoenolpyruvate + D-Erythrose 4-phosphate <=> 2-Dehydro-3-deoxy-D-arabino-heptonate 7-phosphate. Phosphoenolpyruvate + D-Erythrose 4-phosphate + H2O <=> 2-Dehydro-3-deoxy-D-arabino-heptonate 7-phosphate + Orthophosphate (R01826, EC 2.5.1.54). Catalysed by 3-deoxy-7-phosphoheptulonate synthase: ASPU41_02490, ASPU41_13080.
2) 2-Dehydro-3-deoxy-D-arabino-heptonate 7-phosphate <=> 3-Dehydroquinate. 2-Dehydro-3-deoxy-D-arabino-heptonate 7-phosphate <=> 3-Dehydroquinate + Orthophosphate (R03083, EC 4.2.3.4). Catalysed by 3-dehydroquinate synthase: ASPU41_16950.
3) 3-Dehydroquinate <=> 3-Dehydroshikimate. 3-Dehydroquinate <=> 3-Dehydroshikimate + H2O (R03084, EC 4.2.1.10). Catalysed by 3-dehydroquinate dehydratase II: ASPU41_02700.
4) 3-Dehydroshikimate <=> Shikimate. Shikimate + NADP+ <=> 3-Dehydroshikimate + NADPH + H+ (R02413, EC 1.1.1.25). Catalysed by shikimate dehydrogenase: ASPU41_00460.
5) Shikimate <=> Shikimate 3-phosphate. ATP + Shikimate <=> ADP + Shikimate 3-phosphate (R02412, EC 2.7.1.71). Catalysed by shikimate kinase: ASPU41_16955.
6) Shikimate 3-phosphate <=> 5-O-(1-Carboxyvinyl)-3-phosphoshikimate. Phosphoenolpyruvate + Shikimate 3-phosphate <=> Orthophosphate + 5-O-(1-Carboxyvinyl)-3-phosphoshikimate (R03460, EC 2.5.1.19). Catalysed by 3-phosphoshikimate 1-carboxyvinyltransferase: ASPU41_19235.
7) 5-O-(1-Carboxyvinyl)-3-phosphoshikimate <=> Chorismate. 5-O-(1-Carboxyvinyl)-3-phosphoshikimate <=> Chorismate + Orthophosphate (R01714, EC 4.2.3.5). Catalysed by chorismate synthase: ASPU41_16960.

[Threonine biosynthesis, aspartate => homoserine => threonine (module M00018, complete in this genome)]
1) L-Aspartate <=> 4-Phospho-L-aspartate. ATP + L-Aspartate <=> ADP + 4-Phospho-L-aspartate (R00480, EC 2.7.2.4). Catalysed by aspartate kinase: ASPU41_08425.
2) 4-Phospho-L-aspartate <=> L-Aspartate 4-semialdehyde. L-Aspartate 4-semialdehyde + Orthophosphate + NADP+ <=> 4-Phospho-L-aspartate + NADPH + H+ (R02291, EC 1.2.1.11). Catalysed by aspartate-semialdehyde dehydrogenase: ASPU41_01090.
3) L-Aspartate 4-semialdehyde <=> L-Homoserine. L-Homoserine + NAD+ <=> L-Aspartate 4-semialdehyde + NADH + H+ (R01773, EC 1.1.1.3). Catalysed by homoserine dehydrogenase: ASPU41_19065. Alternatively: L-Homoserine + NADP+ <=> L-Aspartate 4-semialdehyde + NADPH + H+ (R01775, EC 1.1.1.3). Catalysed by homoserine dehydrogenase: ASPU41_19065.
4) L-Homoserine <=> O-Phospho-L-homoserine. ATP + L-Homoserine <=> ADP + O-Phospho-L-homoserine (R01771, EC 2.7.1.39). Catalysed by homoserine kinase: ASPU41_19055; homoserine kinase type II: ASPU41_17370.
5) O-Phospho-L-homoserine <=> L-Threonine. O-Phospho-L-homoserine + H2O <=> L-Threonine + Orthophosphate (R01466, EC 4.2.3.1). Catalysed by threonine synthase: ASPU41_19060.

[Trehalose biosynthesis, D-glucose-1P => trehalose (module M00565, complete in this genome)]
1) D-Glucose 1-phosphate <=> ADP-glucose. ATP + D-Glucose 1-phosphate <=> Diphosphate + ADP-glucose (R00948, EC 2.7.7.27). Catalysed by glucose-1-phosphate adenylyltransferase: ASPU41_15780.
2) ADP-glucose <=> Amylose. ADP-glucose + Amylose <=> ADP + Amylose (R02421, EC 2.4.1.21). Catalysed by starch synthase: ASPU41_17390.
3) Amylose <=> Starch (R02110, EC 2.4.1.18). Catalysed by 1,4-alpha-glucan branching enzyme: ASPU41_09230.
4) Starch <=> Maltodextrin. Starch + n H2O <=> (n+1) Maltodextrin (R11261, EC 3.2.1.68). Catalysed by isoamylase: ASPU41_00545, ASPU41_16455, ASPU41_17450.
5) Maltodextrin <=> 1-alpha-D-[(1->4)-alpha-D-Glucosyl](n-1)-alpha-D-glucopyranoside (R01824, EC 5.4.99.15). Catalysed by (1->4)-alpha-D-glucan 1-alpha-D-glucosylmutase: ASPU41_00540.
6) 1-alpha-D-[(1->4)-alpha-D-Glucosyl](n-1)-alpha-D-glucopyranoside <=> alpha,alpha-Trehalose. 1-alpha-D-[(1->4)-alpha-D-Glucosyl](n-1)-alpha-D-glucopyranoside + H2O <=> alpha,alpha-Trehalose + Maltodextrin (R11256, EC 3.2.1.141). Catalysed by maltooligosyltrehalose trehalohydrolase: ASPU41_00535.

[Deferoxamine biosynthesis, lysine => deferoxamine E/B (module M01053, complete in this genome)]
1) L-Lysine <=> Cadaverine. L-Lysine <=> Cadaverine + CO2 (R00462, EC 4.1.1.18). Catalysed by lysine decarboxylase: ASPU41_06510.
2) Cadaverine => N-Hydroxycadaverine. Cadaverine + FADH2 + Oxygen <=> N-Hydroxycadaverine + FAD + H2O (R13598, EC 1.14.13.-). Catalysed by putrescine/cadaverine/1,3-diaminopropane N-hydroxylase: ASPU41_06515.
3) N-Hydroxycadaverine => N1-Hydroxy-N1-succinylcadaverine. N-Hydroxycadaverine + Succinyl-CoA <=> N1-Hydroxy-N1-succinylcadaverine + CoA (R13599, EC 2.3.1.-). Catalysed by hydroxycadaverine acyltransferase: ASPU41_06520.
4) N1-Hydroxy-N1-succinylcadaverine => Desferrioxamine G1. 3 N1-Hydroxy-N1-succinylcadaverine + ATP <=> Desferrioxamine G1 + Diphosphate + AMP + H2O (R13601, EC 6.3.2.-). Catalysed by desferrioxamine E synthetase: ASPU41_06525.
5) Desferrioxamine G1 => Desferrioxamine E. Desferrioxamine G1 + ATP <=> Desferrioxamine E + Diphosphate + AMP (R13602, EC 2.3.1.-). Catalysed by desferrioxamine E synthetase: ASPU41_06525.
6) From the product of step 2: N-Hydroxycadaverine => N-Hydroxy-N-acetylcadaverine. N-Hydroxycadaverine + Acetyl-CoA <=> N-Hydroxy-N-acetylcadaverine + CoA (R13600). Catalysed by hydroxycadaverine acyltransferase: ASPU41_06520.
7) N-Hydroxy-N-acetylcadaverine + N1-Hydroxy-N1-succinylcadaverine => Deferoxamine. Reaction R13603. No gene is listed for this step.

[Leucine biosynthesis, 2-oxoisovalerate => 2-oxoisocaproate (module M00432, complete in this genome)]
1) 3-Methyl-2-oxobutanoic acid + Acetyl-CoA <=> alpha-Isopropylmalate. alpha-Isopropylmalate + CoA <=> Acetyl-CoA + 3-Methyl-2-oxobutanoic acid + H2O (R01213, EC 2.3.3.13). Catalysed by 2-isopropylmalate synthase: ASPU41_16235.
2) alpha-Isopropylmalate <=> (2R,3S)-3-Isopropylmalate. alpha-Isopropylmalate <=> 2-Isopropylmaleate + H2O (R03968, EC 4.2.1.33). Catalysed by 3-isopropylmalate/(R)-2-methylmalate dehydratase large subunit: ASPU41_18465; 3-isopropylmalate/(R)-2-methylmalate dehydratase small subunit: ASPU41_18460. Then: (2R,3S)-3-Isopropylmalate <=> 2-Isopropylmaleate + H2O (R04001, EC 4.2.1.33). Catalysed by 3-isopropylmalate/(R)-2-methylmalate dehydratase large subunit: ASPU41_18465; 3-isopropylmalate/(R)-2-methylmalate dehydratase small subunit: ASPU41_18460.
3) (2R,3S)-3-Isopropylmalate => 4-Methyl-2-oxopentanoate. (2R,3S)-3-Isopropylmalate + NAD+ <=> (2S)-2-Isopropyl-3-oxosuccinate + NADH + H+ (R04426, EC 1.1.1.85). Catalysed by 3-isopropylmalate dehydrogenase: ASPU41_18535. Then: 4-Methyl-2-oxopentanoate + CO2 <=> (2S)-2-Isopropyl-3-oxosuccinate (R01652). Non-enzymatic.

[dTDP-L-Rha biosynthesis, Glc-1P => dTDP-L-Rha (module M00793, complete in this genome)]
1) D-Glucose 1-phosphate <=> dTDP-glucose. dTTP + D-Glucose 1-phosphate <=> Diphosphate + dTDP-glucose (R02328, EC 2.7.7.24). Catalysed by glucose-1-phosphate thymidylyltransferase: ASPU41_02040, ASPU41_18430.
2) dTDP-glucose <=> dTDP-4-oxo-6-deoxy-D-glucose. dTDP-glucose <=> dTDP-4-oxo-6-deoxy-D-glucose + H2O (R06513, EC 4.2.1.46). Catalysed by dTDP-glucose 4,6-dehydratase: ASPU41_02035, ASPU41_18425.
3) dTDP-4-oxo-6-deoxy-D-glucose <=> dTDP-4-dehydro-beta-L-rhamnose (R06514, EC 5.1.3.13). Catalysed by dTDP-4-dehydrorhamnose 3,5-epimerase/reductase: ASPU41_02030, ASPU41_18420.
4) dTDP-4-dehydro-beta-L-rhamnose <=> dTDP-L-rhamnose. dTDP-L-rhamnose + NADP+ <=> dTDP-4-dehydro-beta-L-rhamnose + NADPH + H+ (R02777, EC 1.1.1.133). Catalysed by dTDP-4-dehydrorhamnose 3,5-epimerase/reductase: ASPU41_02030, ASPU41_18420.

[Heme biosynthesis, plants and bacteria, glutamate => heme (module M00121, partly present)]
1) L-Glutamate <=> L-Glutamyl-tRNA(Glu). tRNA(Glu) + L-Glutamate + ATP <=> L-Glutamyl-tRNA(Glu) + Diphosphate + AMP (R05578, EC 6.1.1.17). Catalysed by glutamyl-tRNA synthetase: ASPU41_04920, ASPU41_18510.
2) L-Glutamyl-tRNA(Glu) <=> (S)-4-Amino-5-oxopentanoate. Reaction R04109 (ASPU41_19805), as in step 1 of module M00846.
3) (S)-4-Amino-5-oxopentanoate <=> 5-Aminolevulinate. Reaction R02272 (ASPU41_19755), as in step 2 of module M00846.
4) 5-Aminolevulinate <=> Porphobilinogen. Reaction R00036 (ASPU41_19765), as in step 3 of module M00846.
5) Porphobilinogen <=> Hydroxymethylbilane. Reaction R00084 (ASPU41_19775), as in step 4 of module M00846.
6) Hydroxymethylbilane <=> Uroporphyrinogen III. Reaction R03165 (ASPU41_11480, ASPU41_19770), as in step 5 of module M00846.
7) Uroporphyrinogen III <=> Coproporphyrinogen III. Uroporphyrinogen III <=> Coproporphyrinogen III + 4 CO2 (R03197, EC 4.1.1.37). Catalysed by uroporphyrinogen decarboxylase: ASPU41_19800.
8) Coproporphyrinogen III <=> Protoporphyrinogen IX. Reaction R03220 or R06895. No gene is listed for this step.
9) Protoporphyrinogen IX <=> Protoporphyrin. Protoporphyrinogen IX + 3 Oxygen <=> Protoporphyrin + 3 Hydrogen peroxide (R03222, EC 1.3.3.4). Catalysed by protoporphyrinogen/coproporphyrinogen III oxidase: ASPU41_19795. Alternatively: Protoporphyrinogen IX + 3 Quinone <=> Protoporphyrin + 3 Hydroquinone (R09489, EC 1.3.5.3). Catalysed by menaquinone-dependent protoporphyrinogen oxidase: ASPU41_11530, ASPU41_17465.
10) Protoporphyrin <=> Heme. Protoporphyrin + Fe2+ <=> Heme + 2 H+ (R00310, EC 4.98.1.1). Catalysed by protoporphyrin/coproporphyrin ferrochelatase: ASPU41_19780.

[C5 isoprenoid biosynthesis, non-mevalonate pathway (module M00096, partly present)]
1) D-Glyceraldehyde 3-phosphate + Pyruvate <=> 1-Deoxy-D-xylulose 5-phosphate. Pyruvate + D-Glyceraldehyde 3-phosphate <=> 1-Deoxy-D-xylulose 5-phosphate + CO2 (R05636, EC 2.2.1.7). Catalysed by 1-deoxy-D-xylulose-5-phosphate synthase: ASPU41_13510.
2) 1-Deoxy-D-xylulose 5-phosphate <=> 2-C-Methyl-D-erythritol 4-phosphate. 2-C-Methyl-D-erythritol 4-phosphate + NADP+ <=> 1-Deoxy-D-xylulose 5-phosphate + NADPH + H+ (R05688, EC 1.1.1.267). Catalysed by 1-deoxy-D-xylulose-5-phosphate reductoisomerase: ASPU41_12190.
3) 2-C-Methyl-D-erythritol 4-phosphate <=> 4-(Cytidine 5'-diphospho)-2-C-methyl-D-erythritol. 2-C-Methyl-D-erythritol 4-phosphate + CTP <=> 4-(Cytidine 5'-diphospho)-2-C-methyl-D-erythritol + Diphosphate (R05633, EC 2.7.7.60). Catalysed by 2-C-methyl-D-erythritol 4-phosphate cytidylyltransferase: ASPU41_09170.
4) 4-(Cytidine 5'-diphospho)-2-C-methyl-D-erythritol <=> 2-Phospho-4-(cytidine 5'-diphospho)-2-C-methyl-D-erythritol. 4-(Cytidine 5'-diphospho)-2-C-methyl-D-erythritol + ATP <=> 2-Phospho-4-(cytidine 5'-diphospho)-2-C-methyl-D-erythritol + ADP (R05634, EC 2.7.1.148). Catalysed by 4-diphosphocytidyl-2-C-methyl-D-erythritol kinase: ASPU41_11370.
5) 2-Phospho-4-(cytidine 5'-diphospho)-2-C-methyl-D-erythritol <=> 2-C-Methyl-D-erythritol 2,4-cyclodiphosphate. 2-Phospho-4-(cytidine 5'-diphospho)-2-C-methyl-D-erythritol <=> 2-C-Methyl-D-erythritol 2,4-cyclodiphosphate + CMP (R05637, EC 4.6.1.12). Catalysed by 2-C-methyl-D-erythritol 2,4-cyclodiphosphate synthase: ASPU41_09175.
6) 2-C-Methyl-D-erythritol 2,4-cyclodiphosphate <=> 1-Hydroxy-2-methyl-2-butenyl 4-diphosphate. 2-C-Methyl-D-erythritol 2,4-cyclodiphosphate + 2 Reduced ferredoxin <=> 1-Hydroxy-2-methyl-2-butenyl 4-diphosphate + H2O + 2 Oxidized ferredoxin (R08689, EC 1.17.7.1). Catalysed by (E)-4-hydroxy-3-methylbut-2-enyl-diphosphate synthase: ASPU41_12215. Alternatively: 1-Hydroxy-2-methyl-2-butenyl 4-diphosphate + H2O + Oxidized flavodoxin <=> 2-C-Methyl-D-erythritol 2,4-cyclodiphosphate + Reduced flavodoxin (R10859, EC 1.17.7.3). Catalysed by (E)-4-hydroxy-3-methylbut-2-enyl-diphosphate synthase: ASPU41_12215.
7) 1-Hydroxy-2-methyl-2-butenyl 4-diphosphate <=> Isopentenyl diphosphate. 1-Hydroxy-2-methyl-2-butenyl 4-diphosphate + 2 Reduced ferredoxin + 2 H+ <=> Isopentenyl diphosphate + 2 Oxidized ferredoxin + H2O (R05884, EC 1.17.7.4). Catalysed by 4-hydroxy-3-methylbut-2-en-1-yl diphosphate reductase: ASPU41_00170.
8) Isopentenyl diphosphate <=> Dimethylallyl diphosphate. Reaction R01123. No gene is listed for this step.

[Lysine biosynthesis, DAP aminotransferase pathway, aspartate => lysine (module M00527, partly present)]
1) L-Aspartate <=> 4-Phospho-L-aspartate. Reaction R00480 (ASPU41_08425), as in step 1 of module M00018.
2) 4-Phospho-L-aspartate <=> L-Aspartate 4-semialdehyde. Reaction R02291 (ASPU41_01090), as in step 2 of module M00018.
3) L-Aspartate 4-semialdehyde <=> (2S,4S)-4-Hydroxy-2,3,4,5-tetrahydrodipicolinate. L-Aspartate 4-semialdehyde + Pyruvate <=> (2S,4S)-4-Hydroxy-2,3,4,5-tetrahydrodipicolinate + H2O (R10147, EC 4.3.3.7). Catalysed by 4-hydroxy-tetrahydrodipicolinate synthase: ASPU41_03410, ASPU41_03700, ASPU41_12495.
4) (2S,4S)-4-Hydroxy-2,3,4,5-tetrahydrodipicolinate <=> 2,3,4,5-Tetrahydrodipicolinate. 2,3,4,5-Tetrahydrodipicolinate + NAD+ + H2O <=> (2S,4S)-4-Hydroxy-2,3,4,5-tetrahydrodipicolinate + NADH + H+ (R04198, EC 1.17.1.8). Catalysed by 4-hydroxy-tetrahydrodipicolinate reductase: ASPU41_12470. Alternatively: 2,3,4,5-Tetrahydrodipicolinate + NADP+ + H2O <=> (2S,4S)-4-Hydroxy-2,3,4,5-tetrahydrodipicolinate + NADPH + H+ (R04199, EC 1.17.1.8). Catalysed by 4-hydroxy-tetrahydrodipicolinate reductase: ASPU41_12470.
5) 2,3,4,5-Tetrahydrodipicolinate <=> LL-2,6-Diaminoheptanedioate. Reaction R07613. No gene is listed for this step.
6) LL-2,6-Diaminoheptanedioate <=> meso-2,6-Diaminoheptanedioate (R02735, EC 5.1.1.7). Catalysed by diaminopimelate epimerase: ASPU41_12555.
7) meso-2,6-Diaminoheptanedioate <=> L-Lysine. meso-2,6-Diaminoheptanedioate <=> L-Lysine + CO2 (R00451, EC 4.1.1.20). Catalysed by diaminopimelate decarboxylase: ASPU41_19070.

[Menaquinone biosynthesis, chorismate (+ polyprenyl-PP) => menaquinol (module M00116, partly present)]
1) Chorismate <=> Isochorismate (R01717, EC 5.4.4.2). Catalysed by menaquinone-specific isochorismate synthase: ASPU41_01655.
2) Isochorismate <=> 2-Succinyl-5-enolpyruvyl-6-hydroxy-3-cyclohexene-1-carboxylate. Isochorismate + 2-Oxoglutarate <=> 2-Succinyl-5-enolpyruvyl-6-hydroxy-3-cyclohexene-1-carboxylate + CO2 (R08165, EC 2.2.1.9). Catalysed by 2-succinyl-5-enolpyruvyl-6-hydroxy-3-cyclohexene-1-carboxylate synthase: ASPU41_01685.
3) 2-Succinyl-5-enolpyruvyl-6-hydroxy-3-cyclohexene-1-carboxylate <=> (1R,6R)-6-Hydroxy-2-succinylcyclohexa-2,4-diene-1-carboxylate. Reaction R08166. No gene is listed for this step.
4) (1R,6R)-6-Hydroxy-2-succinylcyclohexa-2,4-diene-1-carboxylate <=> 2-Succinylbenzoate. 2-Succinylbenzoate + H2O <=> (1R,6R)-6-Hydroxy-2-succinylcyclohexa-2,4-diene-1-carboxylate (R04031, EC 4.2.1.113). Catalysed by o-succinylbenzoate synthase: ASPU41_01715.
5) 2-Succinylbenzoate <=> 2-Succinylbenzoyl-CoA. ATP + 2-Succinylbenzoate + CoA <=> AMP + Diphosphate + 2-Succinylbenzoyl-CoA (R04030, EC 6.2.1.26). Catalysed by o-succinylbenzoate---CoA ligase: ASPU41_02405.
6) 2-Succinylbenzoyl-CoA <=> 1,4-Dihydroxy-2-naphthoyl-CoA. 2-Succinylbenzoyl-CoA <=> 1,4-Dihydroxy-2-naphthoyl-CoA + H2O (R07263, EC 4.1.3.36). Catalysed by naphthoate synthase: ASPU41_02400.
7) 1,4-Dihydroxy-2-naphthoyl-CoA <=> 1,4-Dihydroxy-2-naphthoate. Reaction R07262. No gene is listed for this step.
8) 1,4-Dihydroxy-2-naphthoate + all-trans-Polyprenyl diphosphate <=> Demethylmenaquinol. all-trans-Polyprenyl diphosphate + 1,4-Dihydroxy-2-naphthoate <=> Demethylmenaquinol + Diphosphate + CO2 (R10757, EC 2.5.1.74). Catalysed by 1,4-dihydroxy-2-naphthoate polyprenyltransferase: ASPU41_02410.
9) Demethylmenaquinol <=> Menaquinol. Demethylmenaquinol + S-Adenosyl-L-methionine <=> Menaquinol + S-Adenosyl-L-homocysteine (R09736, EC 2.1.1.163). Catalysed by demethylmenaquinone methyltransferase / 2-methoxy-6-polyprenyl-1,4-benzoquinol methylase: ASPU41_01650.

[Tryptophan biosynthesis, chorismate => tryptophan (module M00023, partly present)]
1) Chorismate <=> Anthranilate. Chorismate + Ammonia <=> Anthranilate + Pyruvate + H2O (R00985, EC 4.1.3.27). Catalysed by anthranilate synthase component I: ASPU41_13750. Alternatively: Chorismate + L-Glutamine <=> Anthranilate + Pyruvate + L-Glutamate (R00986, EC 4.1.3.27). Catalysed by anthranilate synthase component I: ASPU41_13750.
2) Anthranilate <=> N-(5-Phospho-D-ribosyl)anthranilate. N-(5-Phospho-D-ribosyl)anthranilate + Diphosphate <=> Anthranilate + 5-Phospho-alpha-D-ribose 1-diphosphate (R01073, EC 2.4.2.18). Catalysed by anthranilate phosphoribosyltransferase: ASPU41_16145.
3) N-(5-Phospho-D-ribosyl)anthranilate <=> 1-(2-Carboxyphenylamino)-1-deoxy-D-ribulose 5-phosphate (R03509, EC 5.3.1.24). Catalysed by phosphoribosylanthranilate isomerase: ASPU41_04025; phosphoribosyl isomerase A: ASPU41_12600.
4) 1-(2-Carboxyphenylamino)-1-deoxy-D-ribulose 5-phosphate <=> Indoleglycerol phosphate. 1-(2-Carboxyphenylamino)-1-deoxy-D-ribulose 5-phosphate <=> Indoleglycerol phosphate + CO2 + H2O (R03508, EC 4.1.1.48). Catalysed by indole-3-glycerol phosphate synthase: ASPU41_13765.
5) Indoleglycerol phosphate <=> L-Tryptophan. L-Serine + Indoleglycerol phosphate <=> L-Tryptophan + D-Glyceraldehyde 3-phosphate + H2O (R02722, EC 4.2.1.20). Catalysed by tryptophan synthase alpha chain: ASPU41_13775; tryptophan synthase beta chain: ASPU41_13770.

[Glyoxylate cycle (module M00012, partly present)]
1) Acetyl-CoA + Oxaloacetate <=> Citrate. Citrate + CoA <=> Acetyl-CoA + H2O + Oxaloacetate (R00351, EC 2.3.3.1, 2.3.3.5). Catalysed by citrate synthase: ASPU41_00075; 2-methylcitrate synthase: ASPU41_12925.
2) Citrate <=> cis-Aconitate. Citrate <=> cis-Aconitate + H2O (R01325, EC 4.2.1.3). Catalysed by aconitate hydratase: acnA (ASPU41_13505).
3) cis-Aconitate <=> Isocitrate. Isocitrate <=> cis-Aconitate + H2O (R01900, EC 4.2.1.3). Catalysed by aconitate hydratase: acnA.
4) Isocitrate <=> Glyoxylate. Isocitrate <=> Succinate + Glyoxylate (R00479, EC 4.1.3.1). Catalysed by isocitrate/methylisocitrate lyase: ASPU41_08535.
5) Acetyl-CoA + Glyoxylate <=> (S)-Malate. (S)-Malate + CoA <=> Acetyl-CoA + H2O + Glyoxylate (R00472, EC 2.3.3.9). Catalysed by malate synthase: ASPU41_14575.
6) (S)-Malate <=> Oxaloacetate. Reaction R00342. No gene is listed for this step.

[Ornithine-ammonia cycle (module M00978, partly present)]
1) Ammonia <=> L-Glutamine. ATP + L-Glutamate + Ammonia <=> ADP + Orthophosphate + L-Glutamine (R00253, EC 6.3.1.2). Catalysed by glutamine synthetase: ASPU41_13260, ASPU41_13280, ASPU41_20500.
2) L-Glutamine <=> Carbamoyl phosphate. 2 ATP + L-Glutamine + HCO3- + H2O <=> 2 ADP + Orthophosphate + L-Glutamate + Carbamoyl phosphate (R00575, EC 6.3.5.5). Catalysed by carbamoyl-phosphate synthase large subunit: ASPU41_16900; carbamoyl-phosphate synthase small subunit: ASPU41_16905.
3) Carbamoyl phosphate <=> L-Citrulline. Carbamoyl phosphate + L-Ornithine <=> Orthophosphate + L-Citrulline (R01398, EC 2.1.3.3). Catalysed by ornithine carbamoyltransferase: ASPU41_12785.
